One subsystem of The Consensus Genome-Scale Metabolic Model of Yeast (hongzhonglu/digital_cell_course), a genome-scale metabolic model of Saccharomyces cerevisiae S288C: 8 reactions and 8 genes.

- D-mannose 1-phosphate + GTP + H+ → diphosphate + GDP-alpha-D-mannose in the cytoplasm. mannose-1-phosphate guanylyltransferase (EC 2.7.7.13), encoded by PSA1.
- D-mannose 1-phosphate ⇌ D-mannose 6-phosphate in the cytoplasm. phosphomannomutase (EC 5.4.2.8), encoded by SEC53.
- D-mannose 6-phosphate ⇌ D-fructose 6-phosphate in the cytoplasm. mannose-6-phosphate isomerase (EC 5.3.1.8), encoded by PMI40. alternative MetaNetX ID MNXR124423 (PR #220)
- ATP + D-fructose 6-phosphate → ADP + beta-D-fructose 2,6-bisphosphate + H+ in the cytoplasm. 6-phosphofructo-2-kinase (EC 2.7.1.105), encoded by PFK26 or PFK27.
- ATP + D-fructose 1-phosphate → ADP + D-fructose 1,6-bisphosphate + H+ in the cytoplasm. fructose-1-phosphate kinase, no gene assigned.
- H2O + 2-O-(6-phospho-alpha-D-mannosyl)-D-glycerate → D-mannose 6-phosphate + D-Glycerate in the vacuole. 2-O-(6-phospho-alpha-D-mannosyl)-D-glycerate 6-phosphomannohydrolase (EC 3.2.1.24), encoded by AMS1. added after new annotation (PR #142) | KEGG ID curated (PR #220)
- H2O + alpha-D-mannoside → alpha-D-mannopyranose + non glycosylated sugar acceptor in the vacuole. Alpha-mannosidase (EC 3.2.1.24) (Alpha-D-mannoside mannohydrolase), encoded by AMS1. added after new annotation (PR #142)
- ATP + D-glyceraldehyde → ADP + glyceraldehyde 3-phosphate + H+ in the cytoplasm. D-glyceraldehyde kinase (EC 2.7.1.28), encoded by DAK1 or DAK2. New rxns from databases curation (PR #304)

Subsystem: Fructose and mannose metabolism